Carbon metabolism - Campylobacter coli RM1875
KEGG pathway ccf01200
Organism: Campylobacter coli RM1875 (Prokaryotes > Bacteria > Campylobacterota > Campylobacter)
Derived from the reference map by orthology, which does not show that the pathway is active here.
Class: Pathway map

Carbon metabolism is the most basic aspect of life. This map presents an overall view of central carbon metabolism, where the number of carbons is shown for each compound denoted by a circle, excluding a cofactor (CoA, CoM, THF, or THMPT) that is replaced by an asterisk. The map contains carbon utilization pathways of glycolysis (map00010), pentose phosphate pathway (map00030), and citrate cycle (map00020), and six known carbon fixation pathways (map00710 and map00720) as well as some pathways of methane metabolism (map00680). The six carbon fixation pathways are: (1) reductive pentose phosphate cycle (Calvin cycle) in plants and cyanobacteria that perform oxygenic photosynthesis, (2) reductive citrate cycle in photosynthetic green sulfur bacteria and some chemolithoautotrophs, (3) 3-hydroxypropionate bi-cycle in photosynthetic green nonsulfur bacteria, two variants of 4-hydroxybutyrate pathways in Crenarchaeota called (4) hydroxypropionate-hydroxybutyrate cycle and (5) dicarboxylate-hydroxybutyrate cycle, and (6) reductive acetyl-CoA pathway in methanogenic bacteria.

## Glycolysis, core module involving three-carbon compounds (module M00002, complete in this genome)
(1) Glycerone phosphate <=> D-Glyceraldehyde 3-phosphate. D-Glyceraldehyde 3-phosphate <=> Glycerone phosphate (R01015, EC 5.3.1.1). Catalysed by triosephosphate isomerase (TIM): YSQ_01865.
(2) D-Glyceraldehyde 3-phosphate <=> 3-Phospho-D-glyceroyl phosphate. D-Glyceraldehyde 3-phosphate + Orthophosphate + NAD+ <=> 3-Phospho-D-glyceroyl phosphate + NADH + H+ (R01061, EC 1.2.1.12). Catalysed by glyceraldehyde 3-phosphate dehydrogenase (phosphorylating): YSQ_01855.
(3) 3-Phospho-D-glyceroyl phosphate <=> 3-Phospho-D-glycerate. ATP + 3-Phospho-D-glycerate <=> ADP + 3-Phospho-D-glyceroyl phosphate (R01512, EC 2.7.2.3). Catalysed by phosphoglycerate kinase: pgk (YSQ_01860).
(4) 3-Phospho-D-glycerate <=> 2-Phospho-D-glycerate. 2-Phospho-D-glycerate <=> 3-Phospho-D-glycerate (R01518, EC 5.4.2.12). Catalysed by 2,3-bisphosphoglycerate-independent phosphoglycerate mutase: YSQ_07690.
(5) 2-Phospho-D-glycerate <=> Phosphoenolpyruvate. 2-Phospho-D-glycerate <=> Phosphoenolpyruvate + H2O (R00658, EC 4.2.1.11). Catalysed by enolase 1/2/3: eno (YSQ_09570).
(6) Phosphoenolpyruvate => Pyruvate. ATP + Pyruvate <=> ADP + Phosphoenolpyruvate (R00200, EC 2.7.1.40). Catalysed by pyruvate kinase: YSQ_07925.

## Pentose phosphate pathway, non-oxidative phase, fructose-6P => ribose-5P (module M00007, complete in this genome)
(1) D-Fructose 6-phosphate + D-Glyceraldehyde 3-phosphate <=> D-Erythrose 4-phosphate + D-Xylulose 5-phosphate (R01067, EC 2.2.1.1). Catalysed by transketolase: YSQ_00575.
(2) D-Erythrose 4-phosphate + D-Fructose 6-phosphate <=> Sedoheptulose 7-phosphate + D-Glyceraldehyde 3-phosphate. Sedoheptulose 7-phosphate + D-Glyceraldehyde 3-phosphate <=> D-Erythrose 4-phosphate + D-Fructose 6-phosphate (R08575, EC 2.2.1.2). Catalysed by transaldolase: YSQ_08505.
(3) Sedoheptulose 7-phosphate + D-Glyceraldehyde 3-phosphate <=> D-Ribose 5-phosphate + D-Xylulose 5-phosphate (R01641, EC 2.2.1.1). Catalysed by transketolase: YSQ_00575.
(4) D-Xylulose 5-phosphate <=> D-Ribulose 5-phosphate. D-Ribulose 5-phosphate <=> D-Xylulose 5-phosphate (R01529, EC 5.1.3.1). Catalysed by ribulose-phosphate 3-epimerase: YSQ_07610.
(5) D-Ribulose 5-phosphate <=> D-Ribose 5-phosphate. D-Ribose 5-phosphate <=> D-Ribulose 5-phosphate (R01056, EC 5.3.1.6). Catalysed by ribose 5-phosphate isomerase B: YSQ_04600.

## Serine biosynthesis, glycerate-3P => serine (module M00020, complete in this genome)
(1) 3-Phospho-D-glycerate => 3-Phosphonooxypyruvate. 3-Phospho-D-glycerate + NAD+ <=> 3-Phosphonooxypyruvate + NADH + H+ (R01513, EC 1.1.1.95). Catalysed by D-3-phosphoglycerate dehydrogenase / 2-oxoglutarate reductase: YSQ_04765.
(2) 3-Phosphonooxypyruvate => O-Phospho-L-serine. O-Phospho-L-serine + 2-Oxoglutarate <=> 3-Phosphonooxypyruvate + L-Glutamate (R04173, EC 2.6.1.52). Catalysed by phosphoserine aminotransferase: YSQ_08245.
(3) O-Phospho-L-serine => L-Serine. O-Phospho-L-serine + H2O <=> L-Serine + Orthophosphate (R00582, EC 3.1.3.3). Catalysed by phosphoserine phosphatase: YSQ_08500.

## Citrate cycle, first carbon oxidation, oxaloacetate => 2-oxoglutarate (module M00010, complete in this genome)
(1) Oxaloacetate + Acetyl-CoA <=> Citrate. Citrate + CoA <=> Acetyl-CoA + H2O + Oxaloacetate (R00351, EC 2.3.3.1, 2.3.3.5). Catalysed by citrate synthase: gltA (YSQ_09610); 2-methylcitrate synthase: YSQ_08565.
(2) Citrate => Isocitrate. Citrate <=> cis-Aconitate + H2O (R01325, EC 4.2.1.3). Catalysed by aconitate hydratase 2 / 2-methylisocitrate dehydratase: YSQ_05230. Then: Isocitrate <=> cis-Aconitate + H2O (R01900, EC 4.2.1.3). Catalysed by aconitate hydratase 2 / 2-methylisocitrate dehydratase: YSQ_05230. Alternatively: Citrate <=> Isocitrate (R01324, EC 4.2.1.3). Catalysed by aconitate hydratase 2 / 2-methylisocitrate dehydratase: YSQ_05230.
(3) Isocitrate => 2-Oxoglutarate. Isocitrate + NADP+ <=> Oxalosuccinate + NADPH + H+ (R01899, EC 1.1.1.42). Catalysed by isocitrate dehydrogenase: YSQ_07200. Then: Oxalosuccinate <=> 2-Oxoglutarate + CO2 (R00268, EC 1.1.1.42). Catalysed by isocitrate dehydrogenase: YSQ_07200. Alternatively: Isocitrate + NADP+ <=> 2-Oxoglutarate + CO2 + NADPH + H+ (R00267, EC 1.1.1.42). Catalysed by isocitrate dehydrogenase: YSQ_07200.

## Cysteine biosynthesis, serine => cysteine (module M00021, complete in this genome)
(1) L-Serine => O-Acetyl-L-serine. L-Serine + Acetyl-CoA <=> O-Acetyl-L-serine + CoA (R00586, EC 2.3.1.30). Catalysed by serine O-acetyltransferase: YSQ_05590.
(2) O-Acetyl-L-serine + Hydrogen sulfide => L-Cysteine. O-Acetyl-L-serine + Hydrogen sulfide <=> L-Cysteine + Acetate (R00897, EC 2.5.1.47). Catalysed by cysteine synthase: YSQ_04665.

## Phosphate acetyltransferase-acetate kinase pathway, acetyl-CoA => acetate (module M00579, complete in this genome)
(1) Acetyl-CoA <=> Acetyl phosphate. Acetyl-CoA + Orthophosphate <=> CoA + Acetyl phosphate (R00230, EC 2.3.1.8). Catalysed by phosphate acetyltransferase: YSQ_05905.
(2) Acetyl phosphate <=> Acetate. ATP + Acetate <=> ADP + Acetyl phosphate (R00315, EC 2.7.2.1). Catalysed by acetate kinase: YSQ_05900.

## Reductive pentose phosphate cycle (Calvin cycle) (module M00165, partly present)
(1) CO2 + D-Ribulose 1,5-bisphosphate => 3-Phospho-D-glycerate. Reaction R00024. No gene is listed for this step.
(2) 3-Phospho-D-glycerate <=> 3-Phospho-D-glyceroyl phosphate. Reaction R01512 (pgk), as in step 3 of module M00002.
(3) 3-Phospho-D-glyceroyl phosphate <=> D-Glyceraldehyde 3-phosphate. Reaction R01061 (YSQ_01855), as in step 2 of module M00002.
(4) D-Glyceraldehyde 3-phosphate <=> Glycerone phosphate. Reaction R01015 (YSQ_01865), as in step 1 of module M00002.
(5) D-Glyceraldehyde 3-phosphate + Glycerone phosphate <=> D-Fructose 1,6-bisphosphate. D-Fructose 1,6-bisphosphate <=> Glycerone phosphate + D-Glyceraldehyde 3-phosphate (R01068, EC 4.1.2.13). Catalysed by fructose-bisphosphate aldolase, class II: YSQ_02585.
(6) D-Fructose 1,6-bisphosphate => D-Fructose 6-phosphate. D-Fructose 1,6-bisphosphate + H2O <=> D-Fructose 6-phosphate + Orthophosphate (R00762, EC 3.1.3.11). Catalysed by fructose-1,6-bisphosphatase I: YSQ_05210.
(7) D-Fructose 6-phosphate + D-Glyceraldehyde 3-phosphate <=> D-Erythrose 4-phosphate + D-Xylulose 5-phosphate. Reaction R01067 (YSQ_00575), as in step 1 of module M00007.
(8) D-Erythrose 4-phosphate + Glycerone phosphate => Sedoheptulose 1,7-bisphosphate. Sedoheptulose 1,7-bisphosphate <=> Glycerone phosphate + D-Erythrose 4-phosphate (R01829, EC 4.1.2.13). Catalysed by fructose-bisphosphate aldolase, class II: YSQ_02585.
(9) From the product of step 7: D-Erythrose 4-phosphate + D-Fructose 6-phosphate <=> Sedoheptulose 7-phosphate + D-Glyceraldehyde 3-phosphate. Reaction R08575 (YSQ_08505), as in step 2 of module M00007.
(10) From the product of step 8: Sedoheptulose 1,7-bisphosphate => Sedoheptulose 7-phosphate. Reaction R01845. No gene is listed for this step.
(11) Sedoheptulose 7-phosphate + D-Glyceraldehyde 3-phosphate <=> D-Ribose 5-phosphate + D-Xylulose 5-phosphate. Reaction R01641 (YSQ_00575), as in step 3 of module M00007.
(12) D-Ribose 5-phosphate <=> D-Ribulose 5-phosphate. Reaction R01056 (YSQ_04600), as in step 5 of module M00007.
(13) From the product of step 11: D-Xylulose 5-phosphate <=> D-Ribulose 5-phosphate. Reaction R01529 (YSQ_07610), as in step 4 of module M00007.
(14) D-Ribulose 5-phosphate => D-Ribulose 1,5-bisphosphate. Reaction R01523. No gene is listed for this step.

## Citrate cycle (TCA cycle, Krebs cycle) (module M00009, partly present)
(1) Acetyl-CoA + Oxaloacetate <=> Citrate. Reaction R00351 (gltA, YSQ_08565), as in step 1 of module M00010.
(2) Citrate => Isocitrate. Reaction R01325 (YSQ_05230), as in step 2 of module M00010. Then: Reaction R01900 (YSQ_05230), as in step 2 of module M00010. Alternatively: Reaction R01324 (YSQ_05230), as in step 2 of module M00010.
(3) Isocitrate => 2-Oxoglutarate. Reaction R01899 (YSQ_07200), as in step 3 of module M00010. Then: Reaction R00268 (YSQ_07200), as in step 3 of module M00010. Alternatively: Reaction R00267 (YSQ_07200), as in step 3 of module M00010.
(4) 2-Oxoglutarate + Enzyme N6-(lipoyl)lysine => [Dihydrolipoyllysine-residue succinyltransferase] S-succinyldihydrolipoyllysine. Reaction R00621 then R03316 or R01700. No gene is listed for this step.
(5) [Dihydrolipoyllysine-residue succinyltransferase] S-succinyldihydrolipoyllysine => Succinyl-CoA + Enzyme N6-(dihydrolipoyl)lysine. Reaction R02570. No gene is listed for this step.
(6) Enzyme N6-(dihydrolipoyl)lysine => Enzyme N6-(lipoyl)lysine. Reaction R07618. No gene is listed for this step.
Alternative to steps 4-5: 2-Oxoglutarate <=> Succinyl-CoA. 2 Reduced ferredoxin + Succinyl-CoA + CO2 + 2 H+ <=> 2 Oxidized ferredoxin + 2-Oxoglutarate + CoA (R01197, EC 1.2.7.11, 1.2.7.3). Catalysed by 2-oxoglutarate/2-oxoacid ferredoxin oxidoreductase subunit alpha: YSQ_07175; 2-oxoglutarate/2-oxoacid ferredoxin oxidoreductase subunit beta: YSQ_07170; 2-oxoglutarate ferredoxin oxidoreductase subunit delta: oorD (YSQ_07180); 2-oxoglutarate ferredoxin oxidoreductase subunit gamma: oorC (YSQ_07165).
(7) Succinyl-CoA <=> Succinate. ATP + Succinate + CoA <=> ADP + Orthophosphate + Succinyl-CoA (R00405, EC 6.2.1.5). Catalysed by succinyl-CoA synthetase alpha subunit: YSQ_07185; succinyl-CoA synthetase beta subunit: sucC (YSQ_07190).
(8) Succinate <=> Fumarate. Reaction R02164. No gene is listed for this step.
(9) Fumarate <=> (S)-Malate. (S)-Malate <=> Fumarate + H2O (R01082, EC 4.2.1.2). Catalysed by fumarate hydratase, class II: fumC (YSQ_02030).
(10) (S)-Malate => Oxaloacetate. (S)-Malate + NAD+ <=> Oxaloacetate + NADH + H+ (R00342, EC 1.1.1.37). Catalysed by malate dehydrogenase: YSQ_07195. Alternatively: (S)-Malate + Quinone <=> Oxaloacetate + Hydroquinone (R00361, EC 1.1.5.4). Catalysed by malate dehydrogenase (quinone): YSQ_07920.

## Reductive citrate cycle (Arnon-Buchanan cycle) (module M00173, partly present)
(1) Acetyl-CoA <=> Pyruvate. 2 Reduced ferredoxin + Acetyl-CoA + CO2 + 2 H+ <=> 2 Oxidized ferredoxin + Pyruvate + CoA (R01196, EC 1.2.7.1, 1.2.7.11). Catalysed by 2-oxoglutarate/2-oxoacid ferredoxin oxidoreductase subunit alpha: YSQ_07175; 2-oxoglutarate/2-oxoacid ferredoxin oxidoreductase subunit beta: YSQ_07170; pyruvate-ferredoxin/flavodoxin oxidoreductase: YSQ_01530. Alternatively: Pyruvate + CoA + Oxidized flavodoxin <=> Acetyl-CoA + CO2 + Reduced flavodoxin (R10866, EC 1.2.8.1). Catalysed by pyruvate-ferredoxin/flavodoxin oxidoreductase: YSQ_01530.
(2) Pyruvate => Phosphoenolpyruvate. Reaction R00199 or R00206. No gene is listed for this step.
(3) Phosphoenolpyruvate => Oxaloacetate. Reaction R00345. No gene is listed for this step.
Alternative to steps 2-3: Pyruvate => Oxaloacetate. ATP + Pyruvate + HCO3- <=> ADP + Orthophosphate + Oxaloacetate (R00344, EC 6.4.1.1). Catalysed by pyruvate carboxylase subunit A: YSQ_03835; pyruvate carboxylase subunit B: YSQ_04560.
(4) Oxaloacetate <=> (S)-Malate. Reaction R00342 (YSQ_07195), as in step 10 of module M00009.
(5) (S)-Malate <=> Fumarate. Reaction R01082 (fumC), as in step 9 of module M00009.
(6) Fumarate <=> Succinate. Reaction R02164 or R00402. No gene is listed for this step.
(7) Succinate <=> Succinyl-CoA. Reaction R00405 (YSQ_07185, sucC), as in step 7 of module M00009.
(8) Succinyl-CoA <=> 2-Oxoglutarate. Reaction R01197 (YSQ_07175, YSQ_07170, oorD, oorC), as in the alternative to steps 4-5 of module M00009.
(9) 2-Oxoglutarate <=> Isocitrate. Reaction R00267 (YSQ_07200), as in step 3 of module M00010.
(10) Isocitrate => cis-Aconitate. Reaction R01900 (YSQ_05230), as in step 2 of module M00010.
(11) cis-Aconitate => Citrate. Reaction R01325 (YSQ_05230), as in step 2 of module M00010.
(12) Citrate => (3S)-Citryl-CoA. Reaction R01322. No gene is listed for this step.
(13) (3S)-Citryl-CoA => Oxaloacetate + Acetyl-CoA. Reaction R00354. No gene is listed for this step.

## Methylcitrate cycle (module M00982, partly present)
(1) Oxaloacetate + Propanoyl-CoA <=> 2-Methylcitrate. 2-Methylcitrate + CoA <=> Propanoyl-CoA + Oxaloacetate + H2O (R00931, EC 2.3.3.5). Catalysed by 2-methylcitrate synthase: YSQ_08565.
(2) 2-Methylcitrate => 2-Methyl-trans-aconitate. Reaction R11263. No gene is listed for this step.
(3) 2-Methyl-trans-aconitate => (Z)-But-2-ene-1,2,3-tricarboxylate. Reaction R11264. No gene is listed for this step.
Alternative to steps 2-3: 2-Methylcitrate => (Z)-But-2-ene-1,2,3-tricarboxylate. 2-Methylcitrate <=> (Z)-But-2-ene-1,2,3-tricarboxylate + H2O (R04424, EC 4.2.1.79). Catalysed by 2-methylcitrate dehydratase: prpD (YSQ_08560).
(4) (Z)-But-2-ene-1,2,3-tricarboxylate <=> (2S,3R)-3-Hydroxybutane-1,2,3-tricarboxylate. (2S,3R)-3-Hydroxybutane-1,2,3-tricarboxylate <=> (Z)-But-2-ene-1,2,3-tricarboxylate + H2O (R04425, EC 4.2.1.99). Catalysed by aconitate hydratase 2 / 2-methylisocitrate dehydratase: YSQ_05230.
(5) (2S,3R)-3-Hydroxybutane-1,2,3-tricarboxylate <=> Succinate. (2S,3R)-3-Hydroxybutane-1,2,3-tricarboxylate <=> Pyruvate + Succinate (R00409, EC 4.1.3.30). Catalysed by methylisocitrate lyase: prpB (YSQ_08570).
(6) Succinate <=> Fumarate. Reaction R02164. No gene is listed for this step.
(7) Fumarate <=> (S)-Malate. Reaction R01082 (fumC), as in step 9 of module M00009.
(8) (S)-Malate => Oxaloacetate. Reaction R00342 (YSQ_07195), as in step 10 of module M00009. Alternatively: Reaction R00361 (YSQ_07920), as in step 10 of module M00009.

## Further reactions
Acetyl-CoA => Malonyl-CoA. ATP + Acetyl-CoA + HCO3- <=> ADP + Orthophosphate + Malonyl-CoA (R00742, EC 6.4.1.2). Catalysed by acetyl-CoA carboxylase, biotin carboxylase subunit: YSQ_02410; acetyl-CoA carboxylase carboxyl transferase subunit alpha: YSQ_07660; acetyl-CoA carboxylase carboxyl transferase subunit beta: YSQ_09265; acetyl-CoA carboxylase biotin carboxyl carrier protein: YSQ_02405.
alpha-D-Glucose 6-phosphate <=> D-Fructose 6-phosphate (R13199, EC 5.3.1.9). Catalysed by glucose-6-phosphate isomerase: YSQ_01225.
Hydrogen peroxide => Oxygen. 2 Hydrogen peroxide <=> Oxygen + 2 H2O (R00009, EC 1.11.1.6). Catalysed by catalase: YSQ_01105, YSQ_01925.
Glycine => L-Serine. 5,10-Methylenetetrahydrofolate + Glycine + H2O <=> Tetrahydrofolate + L-Serine (R00945, EC 2.1.2.1). Catalysed by glycine hydroxymethyltransferase: YSQ_07875.
Acetate => Acetyl-CoA. ATP + Acetate + CoA <=> AMP + Diphosphate + Acetyl-CoA (R00235, EC 6.2.1.1). Catalysed by acetyl-CoA synthetase: YSQ_01215.
10-Formyltetrahydrofolate => 5,10-Methenyltetrahydrofolate. 5,10-Methenyltetrahydrofolate + H2O <=> 10-Formyltetrahydrofolate + H+ (R01655, EC 3.5.4.9). Catalysed by methylenetetrahydrofolate dehydrogenase (NADP+) / methenyltetrahydrofolate cyclohydrolase: YSQ_05135.
5,10-Methenyltetrahydrofolate => 5,10-Methylenetetrahydrofolate. 5,10-Methylenetetrahydrofolate + NADP+ <=> 5,10-Methenyltetrahydrofolate + NADPH (R01220, EC 1.5.1.5). Catalysed by methylenetetrahydrofolate dehydrogenase (NADP+) / methenyltetrahydrofolate cyclohydrolase: YSQ_05135.
5,10-Methylenetetrahydrofolate => 5-Methyltetrahydrofolate. 5-Methyltetrahydrofolate + NAD+ <=> 5,10-Methylenetetrahydrofolate + NADH + H+ (R07168, EC 1.5.1.54). Catalysed by methylenetetrahydrofolate reductase (NADH): YSQ_02975.
Oxaloacetate => Phosphoenolpyruvate. ATP + Oxaloacetate <=> ADP + Phosphoenolpyruvate + CO2 (R00341, EC 4.1.1.49). Catalysed by phosphoenolpyruvate carboxykinase (ATP): YSQ_04565.
(S)-Malate <=> Pyruvate + CO2. (S)-Malate + NADP+ <=> Pyruvate + CO2 + NADPH + H+ (R00216, EC 1.1.1.40). Catalysed by malate dehydrogenase (oxaloacetate-decarboxylating)(NADP+): YSQ_02425.
D-Ribose 5-phosphate <=> 5-Phospho-alpha-D-ribose 1-diphosphate. ATP + D-Ribose 5-phosphate <=> AMP + 5-Phospho-alpha-D-ribose 1-diphosphate (R01049, EC 2.7.6.1). Catalysed by ribose-phosphate pyrophosphokinase: YSQ_04635.
alpha-D-Glucose 6-phosphate <=> beta-D-Fructose 6-phosphate (R02740, EC 5.3.1.9). Catalysed by glucose-6-phosphate isomerase: YSQ_01225.
L-Serine => Ammonia + Pyruvate. L-Serine <=> Pyruvate + Ammonia (R00220, EC 4.3.1.17, 4.3.1.19). Catalysed by L-serine dehydratase: YSQ_00705; threonine dehydratase: YSQ_05265.
Formate => CO2. Formate + NAD+ <=> H+ + CO2 + NADH (R00519, EC 1.17.1.9). Catalysed by formate dehydrogenase major subunit: YSQ_01325, YSQ_01330; formate dehydrogenase iron-sulfur subunit: YSQ_01335; formate dehydrogenase subunit gamma: YSQ_01340.

## Modules complete in this genome
Serine biosynthesis, glycerate-3P => serine (M00020)
Cysteine biosynthesis, serine => cysteine (M00021)
Citrate cycle, first carbon oxidation, oxaloacetate => 2-oxoglutarate (M00010)
Glycolysis, core module involving three-carbon compounds (M00002)
PRPP biosynthesis, ribose-5P => PRPP (M00005)
Pentose phosphate pathway, non-oxidative phase, fructose-6P => ribose-5P (M00007)
Phosphate acetyltransferase-acetate kinase pathway, acetyl-CoA => acetate (M00579)
Pyruvate oxidation, pyruvate => acetyl-CoA (M00307)
